# Cardiolipin Biosynthesis CL(18:1(9Z)/16:0/20:3(11Z,14Z,17Z)/18:4(6Z,9Z,12Z,15Z)) (SMP0652036)

Organism: Rattus norvegicus
Category: Metabolite Pathway / Metabolic
Propagated by homology from SMP0214154

## Summary
Cardiolipin (CL) is an important component of the inner mitochondrial membrane where it constitutes about 20% of the total lipid composition. It is essential for the optimal function of numerous enzymes that are involved in mitochondrial energy metabolism (Wikipedia). Cardiolipin biosynthesis occurs mainly in the mitochondria, but there also exists an alternative synthesis route for CDP-diacylglycerol that takes place in the endoplasmic reticulum. This second route may supplement this pathway. All membrane-localized enzymes are coloured dark green in the image. First, dihydroxyacetone phosphate (or glycerone phosphate) from glycolysis is used by the cytosolic enzyme glycerol-3-phosphate dehydrogenase [NAD(+)] to synthesize sn-glycerol 3-phosphate. Second, the mitochondrial outer membrane enzyme glycerol-3-phosphate acyltransferase esterifies an acyl-group to the sn-1 position of sn-glycerol 3-phosphate to form 1-acyl-sn-glycerol 3-phosphate (lysophosphatidic acid or LPA). Third, the enzyme 1-acyl-sn-glycerol-3-phosphate acyltransferase converts LPA into phosphatidic acid (PA or 1,2-diacyl-sn-glycerol 3-phosphate) by esterifying an acyl-group to the sn-2 position of the glycerol backbone. PA is then transferred to the inner mitochondrial membrane to continue cardiolipin synthesis. Fourth, magnesium-dependent phosphatidate cytidylyltransferase catalyzes the conversion of PA into CDP-diacylglycerol. Fifth, CDP-diacylglycerol--glycerol-3-phosphate 3-phosphatidyltransferase synthesizes phosphatidylglycerophosphate (PGP). Sixth, phosphatidylglycerophosphatase and protein-tyrosine phosphatase dephosphorylates PGP to form phosphatidylglycerol (PG). Last, cardiolipin synthase catalyzes the synthesis of cardiolipin by transferring a phosphatidyl group from a second CDP-diacylglycerol to PG. It requires a divalent metal cation cofactor.

## References
PMID 15057822, PMID 22673903, PMID 15489334, PMID 15632090